Achromobacter xylosoxidans GCA_028462445.1 (cristalzucsd/Achromobacter_xylosoxidans): genome-scale metabolic model of Achromobacter xylosoxidans
File GCA_028462445.mat in the GitHub repository cristalzucsd/Achromobacter_xylosoxidans.

The model has 2123 reactions, 1774 metabolites and 1189 genes. Metabolites by compartment: cytoplasm 1014, periplasm 398, extracellular 362.
The model file names no subsystems; reactions are grouped by the subsystem or pathway that their identifiers have in BiGG, VMH, KEGG or MetaCyc, so a group may be only a fragment of its pathway.

Subsystems (reactions, genes):
- Exchange and demand reactions: 356, 0
- Transport, Inner Membrane: 260, 218
- Cofactor and Prosthetic Group Biosynthesis: 191, 156
- Alternate Carbon Metabolism: 169, 152
- Glycerophospholipid metabolism: 159, 31
- Nucleotide Salvage Pathway: 125, 58
- Cell Envelope Biosynthesis: 113, 65
- Transport, Outer Membrane Porin: 92, 38
- Inorganic Ion Transport and Metabolism: 78, 56
- Membrane Lipid Metabolism: 43, 43
- Lipopolysaccharide Biosynthesis / Recycling: 41, 34
- Transport: 40, 3
- Arginine and proline metabolism: 35, 32
- Murein Recycling: 32, 25
- Transport, Outer Membrane: 29, 13
- Oxidative Phosphorylation: 28, 73
- Purine and Pyrimidine Biosynthesis: 27, 22
- Tyrosine, Tryptophan, and Phenylalanine Metabolism: 22, 42
- Glycolysis / Gluconeogenesis: 19, 24
- Reactions with no subsystem: 19, 9
- Threonine and Lysine Metabolism: 18, 22
- Methionine Metabolism: 18, 21
- Glycine and Serine Metabolism: 17, 30
- Nitrogen metabolism: 17, 18
- Valine, leucine, and isoleucine metabolism: 16, 21
- Histidine metabolism: 14, 18
- Murein Biosynthesis: 14, 12
- Cysteine Metabolism: 13, 34
- Citric Acid Cycle: 11, 23
- Pentose phosphate pathway: 11, 11
- Pyruvate metabolism: 10, 14
- Alanine and Aspartate Metabolism: 9, 8
- Anaplerotic Reactions: 8, 12
- Folate Metabolism: 8, 18
- Metabolite Repair: 8, 2
- Methylglyoxal Metabolism: 6, 8
- Glutamate metabolism: 6, 12
- Intracellular demand: 6, 0
- Glyoxylate Metabolism: 5, 5
- Tyrosine metabolism: 4, 4
- Amino Acid Metabolism: 4, 0
- Valine, leucine and isoleucine degradation: 3, 7
- ROS Detoxification: 2, 6
- Alternate Carbon: 2, 1
- Biomass and maintenance functions: 2, 2
- Butanoate metabolism: 1, 2
- Nucleotides and nucleic acids: 1, 1
- Other Amino Acid Metabolism: 1, 3
- Selenoamino acid metabolism: 1, 1
- Cofactor and Prosthetic Group Metabolism: 1, 7
- Iron uptake and metabolism: 1, 1
- Benzoate degradation: 1, 10
- Terpenoid backbone biosynthesis: 1, 1
- Sulfite metabolism: 1, 1
- Alternate Carbon and Nitrogen source, Amines and Polyamines Metabolism: 1, 1
- Glycine, serine and threonine metabolism: 1, 1
- Glutathione metabolism: 1, 1
- Riboflavin metabolism: 1, 1

Biomass reaction E. coli biomass objective function (iML1515) - core - with 75.37 GAM estimate: 0.000714625 10-Formyltetrahydrofolate [cytoplasm] + 0.000714625 Pyridoxal 5'-phosphate [cytoplasm] + 0.000492846 Two disacharide linked murein units, tripeptide crosslinked tetrapeptide (A2pm->D-ala) (middle of chain) [periplasm] + 0.192098 L-Threonine [cytoplasm] + 0.000714625 Reduced glutathione [cytoplasm] + 0.000714625 Thiamine diphosphate [cytoplasm] + 0.000255337 Nickel [cytoplasm] + 0.000546247 Manganese [cytoplasm] + 2.24322e-05 Molybdopterin guanine dinucleotide [cytoplasm] + 0.000714625 Siroheme [cytoplasm] + 0.279582 L-Serine [cytoplasm] + 0.176177 CTP [cytoplasm] + 0.000894083 Acetyl-CoA [cytoplasm] + 0.237993 L-Arginine [cytoplasm] + 0.315858 L-Aspartate [cytoplasm] + 0.00109567 Two linked disacharide tripeptide murein units (uncrosslinked, middle of chain) [periplasm] + 0.000714625 5-Methyltetrahydrofolate [cytoplasm] + 0.00586762 Nicotinamide adenine dinucleotide [cytoplasm] + 0.00685773 Magnesium [cytoplasm] + 0.438244 L-Methionine [cytoplasm] + 0.010287 Ammonium [cytoplasm] + 0.000714625 Chorismate [cytoplasm] + 0.000269566 Zinc [cytoplasm] + 0.000714625 Ubiquinol-8 [cytoplasm] + 0.550902 L-Tyrosine [cytoplasm] + 0.0116256 L-Cysteine [cytoplasm] + 0.000714625 S-Adenosyl-L-methionine [cytoplasm] + 0.280834 L-Tryptophan [cytoplasm] + 0.111063 L-Lysine [cytoplasm] + 75.4606 ATP [cytoplasm] + 0.000714625 5,6,7,8-Tetrahydrofolate [cytoplasm] + 0.0197853 DTTP [cytoplasm] + 0.126409 Phosphatidylethanolamine (dihexadecanoyl, n-C16:0) [periplasm] + 0.0303372 Phosphatidylglycerol (dihexadecanoyl, n-C16:0) [periplasm] + 0.302691 Glycogen [cytoplasm] + 0.0417704 DCTP [cytoplasm] + 0.00842653 Cardiolipin (tetrahexadecanoyl, n-C16:0) [periplasm] + 0.000282021 Cardiolipin (tetraoctadec-11-enoyl, n-C18:1) [periplasm] + 0.00423127 Phosphatidylethanolamine (dioctadec-11-enoyl, n-C18:1) [periplasm] + 1.97629e-05 Co2+ [cytoplasm] + 0.0834495 UTP [cytoplasm] + 0.154303 Potassium [cytoplasm] + 0.00530832 Fe2+ [cytoplasm] + 0.0197611 DATP [cytoplasm] + 0.00143246 Nicotinamide adenine dinucleotide phosphate [cytoplasm] + 0.169985 L-Glutamate [cytoplasm] + 0.385286 L-Isoleucine [cytoplasm] + 0.000714625 Heme O [cytoplasm] + 0.00438347 Two linked disacharide tetrapeptide murein units (uncrosslinked, middle of chain) [periplasm] + 0.0839953 L-Glutamine [cytoplasm] + 0.00101551 Phosphatidylglycerol (dioctadec-11-enoyl, n-C18:1) [periplasm] + 0.00617235 Iron (Fe3+) [cytoplasm] + 2.24322e-05 Molybdopterin cytosine dinucleotide [cytoplasm] + 0.166992 L-Alanine [cytoplasm] + 0.537977 L-Phenylalanine [cytoplasm] + 0.000714625 5,10-Methylenetetrahydrofolate [cytoplasm] + 0.000560476 Copper [cytoplasm] + 0.000176253 Undecaprenyl diphosphate [cytoplasm] + 0.0152015 KDO(2)-lipid IV(A) [extracellular] + 70.457 H2O [cytoplasm] + 0.00411464 Calcium [cytoplasm] + 0.0813022 Glycine [cytoplasm] + 9.93425e-05 Malonyl CoA [cytoplasm] + 0.00443805 Two disacharide linked murein units, tetrapeptide corsslinked tetrapeptide (A2pm->D-ala) (middle of chain) [periplasm] + 0.00411464 Chloride [cytoplasm] + 0.00802618 Phosphatidylethanolamine (dihexadec-9enoyl, n-C16:1) [periplasm] + 0.00822014 L-Histidine [cytoplasm] + 2.05534e-05 [2Fe-2S] iron-sulfur cluster [cytoplasm] + 0.000714625 Riboflavin [cytoplasm] + 0.00192628 Phosphatidylglycerol (dihexadec-9-enoyl, n-C16:1) [periplasm] + 0.00342926 Sulfate [cytoplasm] + 0.106617 Putrescine [cytoplasm] + 0.17603 GTP [cytoplasm] + 6.4092e-06 Biotin [cytoplasm] + 0.000714625 Protoheme [cytoplasm] + 0.00107354 Nicotinamide adenine dinucleotide phosphate - reduced [cytoplasm] + 0.241178 L-Valine [cytoplasm] + 0.319096 L-Proline [cytoplasm] + 5.53361e-06 Molybdate [cytoplasm] + 0.000205534 [4Fe-4S] iron-sulfur cluster [cytoplasm] + 0.000144207 Nicotinamide adenine dinucleotide - reduced [cytoplasm] + 0.00184585 Coenzyme A [cytoplasm] + 0.192098 L-Asparagine [cytoplasm] + 0.315858 L-Leucine [cytoplasm] + 0.00054824 Three disacharide linked murein units (tetrapeptide crosslinked tetrapeptide (A2pm->D-ala) & tetrapeptide corsslinked tetrapeptide (A2pm->D-ala)) (middle of chain) [periplasm] + 0.0417354 DGTP [cytoplasm] + 0.000714625 Flavin adenine dinucleotide oxidized [cytoplasm] + 0.000314051 Succinyl-CoA [cytoplasm] + 0.000535079 Cardiolipin (tetrahexadec-9-enoyl, n-C16:1) [periplasm] => 75.3772 H+ [cytoplasm] + 75.3772 ADP [cytoplasm] + 75.3741 Phosphate [cytoplasm] + 0.642056 Diphosphate [cytoplasm]

Biomass reaction E. coli biomass objective function (iML1515) - WT - with 75.37 GAM estimate: 0.000223 10-Formyltetrahydrofolate [cytoplasm] + 0.000223 Pyridoxal 5'-phosphate [cytoplasm] + 0.000605 Two disacharide linked murein units, tripeptide crosslinked tetrapeptide (A2pm->D-ala) (middle of chain) [periplasm] + 0.246506 L-Threonine [cytoplasm] + 0.000223 Adenosylcobalamin [cytoplasm] + 0.000223 Reduced glutathione [cytoplasm] + 0.000223 Thiamine diphosphate [cytoplasm] + 0.000307 Nickel [cytoplasm] + 0.000658 Manganese [cytoplasm] + 7e-06 Molybdopterin guanine dinucleotide [cytoplasm] + 0.000223 Siroheme [cytoplasm] + 0.209684 L-Serine [cytoplasm] + 0.129799 CTP [cytoplasm] + 0.000279 Acetyl-CoA [cytoplasm] + 0.28742 L-Arginine [cytoplasm] + 0.234232 L-Aspartate [cytoplasm] + 0.001345 Two linked disacharide tripeptide murein units (uncrosslinked, middle of chain) [periplasm] + 0.000223 5-Methyltetrahydrofolate [cytoplasm] + 0.001787 Nicotinamide adenine dinucleotide [cytoplasm] + 0.008253 Magnesium [cytoplasm] + 0.149336 L-Methionine [cytoplasm] + 0.012379 Ammonium [cytoplasm] + 0.000223 Chorismate [cytoplasm] + 0.000324 Zinc [cytoplasm] + 0.000223 Ubiquinol-8 [cytoplasm] + 0.133993 L-Tyrosine [cytoplasm] + 0.088988 L-Cysteine [cytoplasm] + 0.000223 S-Adenosyl-L-methionine [cytoplasm] + 0.055234 L-Tryptophan [cytoplasm] + 0.333448 L-Lysine [cytoplasm] + 75.5522 ATP [cytoplasm] + 0.000223 5,6,7,8-Tetrahydrofolate [cytoplasm] + 0.024805 DTTP [cytoplasm] + 0.044164 Phosphatidylethanolamine (dihexadecanoyl, n-C16:0) [periplasm] + 0.010599 Phosphatidylglycerol (dihexadecanoyl, n-C16:0) [periplasm] + 0.154187 Glycogen [cytoplasm] + 0.025612 DCTP [cytoplasm] + 0.002944 Cardiolipin (tetrahexadecanoyl, n-C16:0) [periplasm] + 0.00118 Cardiolipin (tetraoctadec-11-enoyl, n-C18:1) [periplasm] + 0.008151 Core oligosaccharide lipid A [extracellular] + 0.017704 Phosphatidylethanolamine (dioctadec-11-enoyl, n-C18:1) [periplasm] + 2.4e-05 Co2+ [cytoplasm] + 0.140101 UTP [cytoplasm] + 0.18569 Potassium [cytoplasm] + 0.006388 Fe2+ [cytoplasm] + 0.024805 DATP [cytoplasm] + 0.000112 Nicotinamide adenine dinucleotide phosphate [cytoplasm] + 0.255712 L-Glutamate [cytoplasm] + 0.006744 Spermidine [cytoplasm] + 0.282306 L-Isoleucine [cytoplasm] + 0.000223 Heme O [cytoplasm] + 0.005381 Two linked disacharide tetrapeptide murein units (uncrosslinked, middle of chain) [periplasm] + 0.255712 L-Glutamine [cytoplasm] + 0.004249 Phosphatidylglycerol (dioctadec-11-enoyl, n-C18:1) [periplasm] + 0.007428 Iron (Fe3+) [cytoplasm] + 7e-06 Molybdopterin cytosine dinucleotide [cytoplasm] + 0.499149 L-Alanine [cytoplasm] + 0.180021 L-Phenylalanine [cytoplasm] + 0.000223 5,10-Methylenetetrahydrofolate [cytoplasm] + 0.000223 2-Demethylmenaquinol 8 [cytoplasm] + 0.000674 Copper [cytoplasm] + 3e-06 Lipoate (protein bound) [cytoplasm] + 5.5e-05 Undecaprenyl diphosphate [cytoplasm] + 70.0288 H2O [cytoplasm] + 0.004952 Calcium [cytoplasm] + 0.595297 Glycine [cytoplasm] + 3.1e-05 Malonyl CoA [cytoplasm] + 0.005448 Two disacharide linked murein units, tetrapeptide corsslinked tetrapeptide (A2pm->D-ala) (middle of chain) [periplasm] + 0.000223 Menaquinol 8 [cytoplasm] + 0.004952 Chloride [cytoplasm] + 0.03435 Phosphatidylethanolamine (dihexadec-9enoyl, n-C16:1) [periplasm] + 0.092056 L-Histidine [cytoplasm] + 2.5e-05 [2Fe-2S] iron-sulfur cluster [cytoplasm] + 0.000223 Riboflavin [cytoplasm] + 0.008244 Phosphatidylglycerol (dihexadec-9-enoyl, n-C16:1) [periplasm] + 0.004126 Sulfate [cytoplasm] + 0.03327 Putrescine [cytoplasm] + 0.209121 GTP [cytoplasm] + 2e-06 Biotin [cytoplasm] + 0.000223 Protoheme [cytoplasm] + 0.000335 Nicotinamide adenine dinucleotide phosphate - reduced [cytoplasm] + 0.411184 L-Valine [cytoplasm] + 0.214798 L-Proline [cytoplasm] + 7e-06 Molybdate [cytoplasm] + 0.000248 [4Fe-4S] iron-sulfur cluster [cytoplasm] + 4.5e-05 Nicotinamide adenine dinucleotide - reduced [cytoplasm] + 0.000168 Coenzyme A [cytoplasm] + 0.234232 L-Asparagine [cytoplasm] + 0.437778 L-Leucine [cytoplasm] + 0.000223 Enterochelin [cytoplasm] + 0.000673 Three disacharide linked murein units (tetrapeptide crosslinked tetrapeptide (A2pm->D-ala) & tetrapeptide corsslinked tetrapeptide (A2pm->D-ala)) (middle of chain) [periplasm] + 0.025612 DGTP [cytoplasm] + 0.000223 Flavin adenine dinucleotide oxidized [cytoplasm] + 9.8e-05 Succinyl-CoA [cytoplasm] + 0.00229 Cardiolipin (tetrahexadec-9-enoyl, n-C16:1) [periplasm] => 75.3772 H+ [cytoplasm] + 75.3772 ADP [cytoplasm] + 75.3732 Phosphate [cytoplasm] + 0.749831 Diphosphate [cytoplasm]